HOT1A3_2OrMore_nogap_model_SEED_model (wosnat/HOT1A3-model): Biosynthesis of unsaturated fatty acids
Organism: an organism or community that the file does not name
3 reactions and 4 genes.
The model file names no subsystems; reactions are grouped by the subsystem or pathway that their identifiers have in BiGG, VMH, KEGG or MetaCyc, so a group may be only a fragment of its pathway.

1. rxn07727, EC 2.3.1.16
   Acetyl-CoA + (4Z,7Z,10Z,13Z,16Z,19Z)-Docosahexaenoyl-CoA → CoA + (6Z,9Z,12Z,15Z,18Z,21Z)-3-Oxotetracosahexa-6,9,12,15,18,21-enoyl-CoA  (cytosol_0)
   Genes: ACZ81_RS08655 or ACZ81_RS02645 or ACZ81_RS06155

2. Stearoyl CoA hydrolase, EC 3.1.2.2
   H2O + strcoa → CoA + H+ + ocdca  (cytosol_0)
   Genes: ACZ81_RS10170

3. rxn07743, EC 2.3.1.16
   Acetyl-CoA + (4Z,7Z,10Z,13Z,16Z)-Docosapentaenoyl-CoA → CoA + (6Z,9Z,12Z,15Z,18Z)-3-Oxotetracosapenta-6,9,12,15,18-enoyl-CoA  (cytosol_0)
   Genes: ACZ81_RS02645 or ACZ81_RS06155 or ACZ81_RS08655

Genes: ACZ81_RS08655, ACZ81_RS02645, ACZ81_RS06155, ACZ81_RS10170